Organism: Saccharomyces cerevisiae S288C
Source: YMDB

Reactions of these enzymes among the pathway's metabolites:
1. PA(14:1(11Z)/15:0) + Hydrogen Ion + Cytidine triphosphate => Pyrophosphate + CDP-DG(14:1(11Z)/15:0); enzyme: Phosphatidate cytidylyltransferase (CDS1), Phosphatidate cytidylyltransferase, mitochondrial (TAM41)
2. CDP-DG(14:1(11Z)/15:0) + Glycerol 3-phosphate => PGP(16:0/16:0) + Hydrogen Ion + Cytidine monophosphate; enzyme: CDP-diacylglycerol--glycerol-3-phosphate 3-phosphatidyltransferase (PGS1)
3. PGP(16:0/16:0) + water => phosphate + PG(16:0/16:0); enzyme: Phosphatidylglycerophosphatase GEP4, mitochondrial (GEP4)
4. PG(16:0/16:0) + CDP-DG(18:1(11Z)/23:1(11Z)) => Cytidine monophosphate + Hydrogen Ion + CL(14:1(11Z)/15:0/18:1(11Z)/23:1(11Z)); enzyme: Cardiolipin synthase (CRD1)
5. CL(14:1(11Z)/15:0/18:1(11Z)/23:1(11Z)) => 1-MLCL(0:0/16:0/16:0/16:0); enzyme: Cld1p (N1P9W4)
6. 2-MLCL(16:0/16:0/16:0/0:0) => CL(14:1(11Z)/15:0/18:1(11Z)/23:1(11Z)); enzyme: Taz1p (N1NWI7)

Proteins:
Probable 1-acyl-sn-glycerol-3-phosphate acyltransferase (SLC1, YDL052C, P33333); Glycerol-3-phosphate O-acyltransferase 1 (GPT1, YBL011W, P32784); Glycerol-3-phosphate O-acyltransferase 2 (GPT2, YKR067W, P36148); Lysophospholipid acyltransferase (ALE1, YOR175C, Q08548); CDP-diacylglycerol--glycerol-3-phosphate 3-phosphatidyltransferase (PGS1, YCL004W, P25578); Phosphatidate cytidylyltransferase (CDS1, YBR029C, P38221); Cardiolipin synthase (CRD1, YDL142C, Q07560); Lipase 5 (TGL5, YOR081C, Q12043); Lipase 4 (TGL4, YKR089C, P36165); Phosphatidylglycerophosphatase GEP4, mitochondrial (GEP4, YHR100C, P38812); Taz1p (N1NWI7); Cld1p (N1P9W4); Mitochondrial distribution and morphology protein 35 (MDM35, YKL053C-A, O60200); Mitochondrial distribution and morphology protein 10 (MDM10, YAL010C, P18409); Maintenance of mitochondrial morphology protein 1 (MMM1, YLL006W, P41800); Mitochondrial distribution and morphology protein 34 (MDM34, YGL219C, P53083); Phosphatidate cytidylyltransferase, mitochondrial (TAM41, YGR046W, P53230); Protein UPS1, mitochondrial (UPS1, YLR193C, Q05776); Lysophosphatidic acid:oleoyl-CoA acyltransferase 1 (LOA1, YPR139C, Q06508); Mitochondrial distribution and morphology protein 12 (MDM12, YOL009C, Q92328)

Metabolites:
Coenzyme A; Glycerol 3-phosphate; Pyrophosphate; LPA(16:0/0:0); Cytidine triphosphate; Palmityl-CoA; Dihydroxyacetone phosphate; Cytidine monophosphate; NADPH; NADP; hexadec-2-enoyl-CoA; palmitoyl-CoA; hydron; water; phosphate; PA(16:0/16:1(9Z)); CL(14:1(11Z)/15:0/18:1(11Z)/23:1(11Z)); 1-MLCL(0:0/16:0/16:0/16:0); 2-MLCL(16:0/16:0/16:0/0:0); CDP-DG(14:1(11Z)/15:0); CDP-DG(18:1(11Z)/23:1(11Z)); PA(14:1(11Z)/15:0); PGP(16:0/16:0); PG(16:0/16:0); Glycerone phosphate

Pathway: Cardiolipin Biosynthesis CL(14:1(11Z)/15:0/18:1(11Z)/23:1(11Z)) (PW009777)